EMBL GEMs Anaerococcus obesiensis ph10: Cofactor and Prosthetic Group Biosynthesis
Organism: Anaerococcus obesiensis ph10
72 reactions and 44 genes.
The model file names no subsystems; reactions are grouped by the subsystem or pathway that their identifiers have in BiGG, VMH, KEGG or MetaCyc, so a group may be only a fragment of its pathway.

reaction | equation | compartment | EC | gene rule | PMID
4-amino-2-methyl-5-phosphomethylpyrimidine synthetase | 5-amino-1-(5-phospho-D-ribosyl)imidazole + H2O + Nicotinamide adenine dinucleotide -> 4-Amino-2-methyl-5-phosphomethylpyrimidine + 2 Formate + 3 H+ + Nicotinamide adenine dinucleotide - reduced | cytosol | - | WP_019117524.1 | -
Phosphomethylpyrimidine kinase | 4-Amino-2-methyl-5-phosphomethylpyrimidine + ATP -> 2-Methyl-4-amino-5-hydroxymethylpyrimidine diphosphate + ADP | cytosol | 2.7.4.7 | - | -
2-Methyl-4-amino-5-hydroxymethylpyrimidine diphosphatase | 2-Methyl-4-amino-5-hydroxymethylpyrimidine diphosphate + H2O -> 4-Amino-2-methyl-5-phosphomethylpyrimidine + H+ + Phosphate | cytosol | - | WP_019117617.1 | -
Thiamine-phosphate diphosphorylase | 2-Methyl-4-amino-5-hydroxymethylpyrimidine diphosphate + 4-Methyl-5-(2-phosphoethyl)-thiazole + H+ -> Diphosphate + Thiamin monophosphate | cytosol | 2.5.1.3 | - | -
Thiamine-phosphate kinase | ATP + Thiamin monophosphate -> ADP + Thiamine diphosphate | cytosol | 2.7.4.16 | - | -
Aspartate 1-decarboxylase | L-Aspartate + H+ -> Beta-Alanine + CO2 | cytosol | 4.1.1.15 | WP_019118946.1 | -
Pantothenate synthase | Beta-Alanine + ATP + (R)-Pantoate -> AMP + H+ + (R)-Pantothenate + Diphosphate | cytosol | 6.3.2.1 | WP_019118947.1 | -
Pantothenate kinase | ATP + (R)-Pantothenate -> D-4'-Phosphopantothenate + ADP + H+ | cytosol | 2.7.1.33 | WP_004838390.1 or WP_019117414.1 | -
Biotin synthase | Dethiobiotin + 2 Sulfur <-> Biotin + Hydrogen sulfide | cytosol | 2.8.1.6 | WP_019118167.1 | -
3,4-Dihydroxy-2-butanone-4-phosphate synthase | D-Ribulose 5-phosphate -> 3,4-dihydroxy-2-butanone 4-phosphate + Formate + H+ | cytosol | 4.1.99.12 | WP_019117766.1 | -
Riboflavin synthase | 4-(1-D-Ribitylamino)-5-aminouracil + 3,4-dihydroxy-2-butanone 4-phosphate -> 6,7-Dimethyl-8-(1-D-ribityl)lumazine + 2 H2O + Phosphate | cytosol | 2.5.1.78 | WP_004838691.1 | -
Riboflavin synthase | 2 6,7-Dimethyl-8-(1-D-ribityl)lumazine -> 4-(1-D-Ribitylamino)-5-aminouracil + Riboflavin | cytosol | 2.5.1.9 | WP_004838691.1 | -
Riboflavin kinase | ATP + Riboflavin -> ADP + FMN + H+ | cytosol | 2.7.1.26 | WP_019118033.1 | -
FMN adenylyltransferase | ATP + FMN + H+ -> Flavin adenine dinucleotide oxidized + Diphosphate | cytosol | 2.7.7.2 | WP_019118033.1 | -
1-deoxy-D-xylulose 5-phosphate synthase | Glyceraldehyde 3-phosphate + H+ + Pyruvate -> CO2 + 1-deoxy-D-xylulose 5-phosphate | cytosol | 2.2.1.7 | - | -
1-deoxy-D-xylulose reductoisomerase | 1-deoxy-D-xylulose 5-phosphate + H+ + Nicotinamide adenine dinucleotide phosphate - reduced -> 2-C-methyl-D-erythritol 4-phosphate + Nicotinamide adenine dinucleotide phosphate | cytosol | 1.1.1.267 | - | -
2-C-methyl-D-erythritol 4-phosphate cytidylyltransferase | 2-C-methyl-D-erythritol 4-phosphate + CTP + H+ -> 4-(cytidine 5'-diphospho)-2-C-methyl-D-erythritol + Diphosphate | cytosol | 2.7.7.60 | WP_019118965.1 | -
4-(cytidine 5'-diphospho)-2-C-methyl-D-erythritol kinase | 4-(cytidine 5'-diphospho)-2-C-methyl-D-erythritol + ATP -> 2-phospho-4-(cytidine 5'-diphospho)-2-C-methyl-D-erythritol + ADP + H+ | cytosol | 2.7.1.148 | WP_019118125.1 | -
2-C-methyl-D-erythritol 2,4-cyclodiphosphate synthase | 2-phospho-4-(cytidine 5'-diphospho)-2-C-methyl-D-erythritol -> 2-C-methyl-D-erythritol 2,4-cyclodiphosphate + CMP | cytosol | 4.6.1.12 | WP_019118964.1 | -
2C-methyl-D-erythritol 2,4 cyclodiphosphate dehydratase | 2-C-methyl-D-erythritol 2,4-cyclodiphosphate + Nicotinamide adenine dinucleotide - reduced -> 1-hydroxy-2-methyl-2-(E)-butenyl 4-diphosphate + H2O + Nicotinamide adenine dinucleotide | cytosol | - | WP_019118042.1 | -
1-hydroxy-2-methyl-2-(E)-butenyl 4-diphosphate reductase (dmpp) | H+ + 1-hydroxy-2-methyl-2-(E)-butenyl 4-diphosphate + Nicotinamide adenine dinucleotide - reduced -> Dimethylallyl diphosphate + H2O + Nicotinamide adenine dinucleotide | cytosol | 1.17.1.2 | WP_019117605.1 | -
Dimethylallyltranstransferase | Dimethylallyl diphosphate + Isopentenyl diphosphate -> Geranyl diphosphate + Diphosphate | cytosol | 2.5.1.1 | WP_019117597.1 or WP_019118715.1 | -
Geranyltranstransferase | Geranyl diphosphate + Isopentenyl diphosphate -> Farnesyl diphosphate + Diphosphate | cytosol | 2.5.1.10 | WP_019117597.1 or WP_019118715.1 | -
Octaprenyl pyrophosphate synthase | Farnesyl diphosphate + 5 Isopentenyl diphosphate -> All-trans-Octaprenyl diphosphate + 5 Diphosphate | cytosol | 2.5.1.90 | WP_019118715.1 | -
1,4-dihydroxy-2-naphthoate octaprenyltransferase | 1,4-Dihydroxy-2-naphthoate + All-trans-Octaprenyl diphosphate -> 2-Demethylmenaquinone 8 + CO2 + H+ + Diphosphate | cytosol | - | WP_019118714.1 | -
S-adenosylmethione:2-demethylmenaquinone methyltransferase | 2-Demethylmenaquinone 8 + S-Adenosyl-L-methionine -> S-Adenosyl-L-homocysteine + H+ + Menaquinone 8 | cytosol | - | - | -
Undecaprenyl diphosphate synthase | Farnesyl diphosphate + 8 Isopentenyl diphosphate -> 8 Diphosphate + Undecaprenyl diphosphate | cytosol | 2.5.1, 2.5.1.31, 2.5.1. | WP_019118045.1 | -
Isopentenyl-diphosphate D-isomerase | Isopentenyl diphosphate <-> Dimethylallyl diphosphate | cytosol | 5.3.3.2 | WP_019117543.1 or WP_019118483.1 | -
1-hydroxy-2-methyl-2-(E)-butenyl 4-diphosphate reductase (ipdp) | H+ + 1-hydroxy-2-methyl-2-(E)-butenyl 4-diphosphate + Nicotinamide adenine dinucleotide - reduced -> H2O + Isopentenyl diphosphate + Nicotinamide adenine dinucleotide | cytosol | 1.17.1.2 | WP_019117605.1 | -
Thiazole phosphate synthesis | ATP + L-Cysteine + 1-deoxy-D-xylulose 5-phosphate + L-Tyrosine -> 4-Methyl-5-(2-phosphoethyl)-thiazole + L-Alanine + AMP + CO2 + H+ + H2O + Diphosphate + 4-Hydroxy-benzyl alcohol | cytosol | - | WP_019118583.1 or WP_019118584.1 or (WP_019117688.1 and WP_019118585.1) | -
GDP diphosphokinase | ATP + GDP -> AMP + H+ + Guanosine 3',5'-bis(diphosphate) | cytosol | 2.7.6.5 | WP_019117701.1 | -
Guanosine-3',5'-bis(diphosphate) 3'-diphosphatase | H2O + Guanosine 3',5'-bis(diphosphate) -> GDP + Diphosphate | cytosol | 3.1.7.2 | - | -
Glutathione oxidoreductase | Oxidized glutathione + H+ + Nicotinamide adenine dinucleotide phosphate - reduced <-> 2 Reduced glutathione + Nicotinamide adenine dinucleotide phosphate | cytosol | 1.8.1.7 | - | -
Formaldehyde glutathione ligase (spontaneous) | Formaldehyde + Reduced glutathione <-> Hydroxymethylglutathione | cytosol | 4.4.1.22 | none (spontaneous) | -
Formaldehyde dehydrogenase | Hydroxymethylglutathione + Nicotinamide adenine dinucleotide <-> S-Formylglutathione + H+ + Nicotinamide adenine dinucleotide - reduced | cytosol | 1.1.1, 1.1.1.284 | - | -
S-Formylglutathione hydralase | S-Formylglutathione + H2O -> Formate + Reduced glutathione + H+ | cytosol | 3.1.2.12 | WP_083857221.1 | -
GTP cyclohydrolase I | GTP + H2O -> 2-Amino-4-hydroxy-6-(erythro-1,2,3-trihydroxypropyl)dihydropteridine triphosphate + Formate + H+ | cytosol | 3.5.4.16 | - | -
Dihydroneopterin triphosphate pyrophosphatase | 2-Amino-4-hydroxy-6-(erythro-1,2,3-trihydroxypropyl)dihydropteridine triphosphate + H2O -> Dihydroneopterin monophosphate + H+ + Diphosphate | cytosol | 3.6.1.67 | WP_019118094.1 | -
Dihydroneopterin monophosphate dephosphorylase | Dihydroneopterin monophosphate + H2O -> Dihydroneopterin + Phosphate | cytosol | 3.6.1.- | WP_019118094.1 or WP_019118685.1 or WP_019118719.1 | -
Dihydroneopterin aldolase reversible | Dihydroneopterin <-> 6-hydroxymethyl dihydropterin + Glycolaldehyde | cytosol | 4.1.2.25 | WP_004839080.1 | -
6-hydroxymethyl-dihydropterin pyrophosphokinase | 6-hydroxymethyl dihydropterin + ATP -> 6-hydroxymethyl-dihydropterin pyrophosphate + AMP + H+ | cytosol | 2.7.6.3 | - | -
Dihydropteroate synthase | 4-Aminobenzoate + 6-hydroxymethyl-dihydropterin pyrophosphate -> Dihydropteroate + Diphosphate | cytosol | 2.5.1.15 | - | -
Dihydrofolate synthase | ATP + Dihydropteroate + L-Glutamate -> ADP + 7,8-Dihydrofolate + H+ + Phosphate | cytosol | 6.3.2.17 | WP_019117743.1 | -
Dihydrofolate reductase | 7,8-Dihydrofolate + H+ + Nicotinamide adenine dinucleotide phosphate - reduced <-> Nicotinamide adenine dinucleotide phosphate + 5,6,7,8-Tetrahydrofolate | cytosol | 1.5.1.3 | WP_019118169.1 | -
GTP cyclohydrolase II (25drapp) | GTP + 3 H2O -> 2,5-Diamino-6-(ribosylamino)-4-(3H)-pyrimidinone 5'-phosphate + Formate + 2 H+ + Diphosphate | cytosol | 3.5.4.25 | WP_019117766.1 | -
Diaminohydroxyphosphoribosylaminopryrimidine deaminase (25drapp) | 2,5-Diamino-6-(ribosylamino)-4-(3H)-pyrimidinone 5'-phosphate + H+ + H2O -> 5-Amino-6-(5'-phosphoribosylamino)uracil + Ammonium | cytosol | 3.5.4.26 | - | -
5-amino-6-(5-phosphoribosylamino)uracil reductase | 5-Amino-6-(5'-phosphoribosylamino)uracil + H+ + Nicotinamide adenine dinucleotide phosphate - reduced -> 5-Amino-6-(5'-phosphoribitylamino)uracil + Nicotinamide adenine dinucleotide phosphate | cytosol | 1.1.1.193 | - | -
Pyrimidine phosphatase | 5-Amino-6-(5'-phosphoribitylamino)uracil + H2O -> 4-(1-D-Ribitylamino)-5-aminouracil + Phosphate | cytosol | 3.1.3.- | - | -
GTP diphosphokinase | ATP + GTP -> AMP + Guanosine 3'-diphosphate 5'-triphosphate + H+ | cytosol | 2.7.6.5 | WP_019117701.1 | -
Guanosine 3'-diphosphate 5'-triphosphate 3'-diphosphatase | Guanosine 3'-diphosphate 5'-triphosphate + H2O -> GTP + Diphosphate | cytosol | 3.1.7.2 | - | -
3-methyl-2-oxobutanoate hydroxymethyltransferase | 3-Methyl-2-oxobutanoate + H2O + 5,10-Methylenetetrahydrofolate -> 2-Dehydropantoate + 5,6,7,8-Tetrahydrofolate | cytosol | 2.1.2.11 | - | -
2-dehydropantoate 2-reductase | 2-Dehydropantoate + H+ + Nicotinamide adenine dinucleotide phosphate - reduced -> Nicotinamide adenine dinucleotide phosphate + (R)-Pantoate | cytosol | 1.1.1.169 | - | -
NAD diphosphatase | H2O + Nicotinamide adenine dinucleotide -> AMP + 2 H+ + NMN | cytosol | 3.6.1.9 | WP_019117640.1 | -
Nicotinamide-nucleotide adenylyltransferase | ATP + H+ + NMN -> Nicotinamide adenine dinucleotide + Diphosphate | cytosol | 2.7.7.18 | WP_019117685.1 | -
NADP phosphatase | H2O + Nicotinamide adenine dinucleotide phosphate -> Nicotinamide adenine dinucleotide + Phosphate | cytosol | 3.1.3.- | - | -
NAD synthase (nh3) | ATP + Deamino-NAD+ + Ammonium -> AMP + H+ + Nicotinamide adenine dinucleotide + Diphosphate | cytosol | 6.3.1.5 | WP_019118083.1 | -
Nicotinamidase | H2O + Nicotinamide -> Nicotinate + Ammonium | cytosol | 3.5.1.19 | WP_019118602.1 | -
Naphthoate synthase | O-Succinylbenzoyl-CoA -> Coenzyme A + 1,4-Dihydroxy-2-naphthoate | cytosol | 4.1.3.36 | - | -
Phosphopantothenoylcysteine decarboxylase | N-((R)-4-Phosphopantothenoyl)-L-cysteine + H+ -> CO2 + Pantetheine 4'-phosphate | cytosol | 4.1.1.36 | - | -
Pantetheine-phosphate adenylyltransferase | ATP + H+ + Pantetheine 4'-phosphate -> Dephospho-CoA + Diphosphate | cytosol | 2.7.7.3 | WP_019117590.1 | -
Dephospho-CoA kinase | ATP + Dephospho-CoA -> ADP + Coenzyme A + H+ | cytosol | 2.7.1.24 | WP_019118001.1 | -
5'-deoxyadenosine nuclosidase | 5'-Deoxyadenosine + H2O -> 5'-deoxyribose + Adenine | cytosol | - | - | -
Biotin synthase | [2Fe-2S] iron-sulfur cluster + S-Adenosyl-L-methionine + Dethiobiotin -> [2Fe-1S] desulfurated iron-sulfur cluster + Biotin + 5'-Deoxyadenosine + H+ + L-Methionine | cytosol | - | - | -
ISC [2Fe-2S] regeneration | [2Fe-1S] desulfurated iron-sulfur cluster + IscS with bound sulfur + IscU scaffold protein -> 4 H+ + IscS sulfur acceptor protein + IscU with bound [2Fe-2S] cluster | cytosol | - | (WP_019117689.1 and WP_019118487.1) or (WP_019118051.1 and WP_019118487.1) | -
ISC Cysteine desulfuration | L-Cysteine + IscS sulfur acceptor protein -> L-Alanine + IscS with bound sulfur | cytosol | - | WP_019117689.1 or WP_019118051.1 | -
ISC [2Fe-2S] Transfer | 4 H+ + IscU with bound [2Fe-2S] cluster -> [2Fe-2S] iron-sulfur cluster + IscU scaffold protein | cytosol | - | (WP_019117689.1 and WP_019118487.1) or (WP_019118051.1 and WP_019118487.1) | -
Iron-sulfur cluster damage (peroxide, spontaneous) | 2 [4Fe-4S] iron-sulfur cluster + 2 H+ + Hydrogen peroxide -> 2 [3Fe-4S] damaged iron-sulfur cluster + 2 Fe3+ + 2 H2O | cytosol | - | none (spontaneous) | -
Iron-sulfur cluster repair | [3Fe-4S] damaged iron-sulfur cluster + Fe2+ -> [4Fe-4S] iron-sulfur cluster | cytosol | - | - | -
Pyridoxine 5-phosphate phosphatase | H2O + Pyridoxine 5'-phosphate -> Phosphate + Pyridoxine | cytosol | 3.1.3.74 | WP_019118420.1 | -
Pyridoxine kinase | ATP + Pyridoxine -> ADP + H+ + Pyridoxine 5'-phosphate | cytosol | 2.7.1.35 | - | -
Pyridoxal kinase | ATP + Pyridoxal -> ADP + H+ + Pyridoxal 5'-phosphate | cytosol | 2.7.1.35 | - | -
Pyridoxal 5-phosphate phosphatase | H2O + Pyridoxal 5'-phosphate -> Phosphate + Pyridoxal | cytosol | 3.1.3.74 | WP_019118420.1 or WP_019118898.1 | -

Genes: WP_019117617.1, WP_019117524.1, WP_019118946.1, WP_019118167.1, WP_019118125.1, WP_019117766.1, WP_019118169.1, WP_019117743.1, WP_019118714.1, WP_004839080.1, WP_019117597.1, WP_019118715.1, WP_019117605.1, WP_019118094.1, WP_019118685.1, WP_019118719.1, WP_019118001.1, WP_019118033.1, WP_019117701.1, WP_019117689.1, WP_019118487.1, WP_019118051.1, WP_019117543.1, WP_019118483.1, WP_019118042.1, WP_019118964.1, WP_019118965.1, WP_019117640.1, WP_019118083.1, WP_019117685.1, WP_019118602.1, WP_019118947.1, WP_019118420.1, WP_004838390.1, WP_019117414.1, WP_019117590.1, WP_019118898.1, WP_004838691.1, WP_083857221.1, WP_019118583.1, WP_019118584.1, WP_019117688.1, WP_019118585.1, WP_019118045.1